iFF708 (Sophlechim/Modelagem-in-silico-de-plataformas-microbianas-em-escala-gen-mica): One carbon pool by folate
Organism: Saccharomyces cerevisiae S288C
9 reactions and 5 genes.

- 5,10-methylenetetrahydrofolate_C20H23N7O6 + NAD(+)_C21H27N7O14P2 -> NADH_C21H29N7O14P2 + 5,10-methenyltetrahydrofolate_C20H21N7O6 in the cytosol. Methylenetetrahydrofolate dehydrogenase [NAD+] (EC 1.5.1.15), encoded by MTD1.
- NADP(+)_C21H28N7O17P3 + 5,10-methylenetetrahydrofolate_C20H23N7O6 <-> NADPH_C21H30N7O17P3 + 5,10-methenyltetrahydrofolate_C20H21N7O6 in the cytosol. Methylenetetrahydrofolate dehydrogenase (EC 1.5.1.5), encoded by ADE3.
- 5,10-methenyltetrahydrofolate_C20H21N7O6 <-> 10-formyltetrahydrofolate_C20H23N7O7 in the cytosol. Methenyltetrahydrofolate cyclohydrolase (EC 3.5.4.9), encoded by ADE3.
- formate_CH2O2 + ATP_C10H16N5O13P3 + tetrahydrofolate_C19H23N7O6 -> phosphate_H3O4P + 10-formyltetrahydrofolate_C20H23N7O7 + ADP_C10H15N5O10P2 in the cytosol. Formyltetrahydrofolate synthetase (EC 6.3.4.3), encoded by ADE3.
- formate_CH2O2 + ATP_C10H16N5O13P3 + tetrahydrofolate_C19H23N7O6 -> phosphate_H3O4P + ADP_C10H15N5O10P2 + 10-formyltetrahydrofolate_C20H23N7O7 in the mitochondrion. Formyltetrahydrofolate synthetase (EC 6.3.4.3), encoded by MIS1.
- 5,10-methenyltetrahydrofolate_C20H21N7O6 <-> 10-formyltetrahydrofolate_C20H23N7O7 in the mitochondrion. Methenyltetrahydrofolate cyclohydrolase (EC 3.5.4.9), encoded by MIS1.
- 5,10-methylenetetrahydrofolate_C20H23N7O6 + NADP(+)_C21H28N7O17P3 <-> NADPH_C21H30N7O17P3 + 5,10-methenyltetrahydrofolate_C20H21N7O6 in the mitochondrion. Methylenetetrahydrofolate dehydrogenase (EC 1.5.1.5), encoded by MIS1.
- 5,10-methylenetetrahydrofolate_C20H23N7O6 + NADPH_C21H30N7O17P3 -> 5-methyltetrahydrofolate_C20H25N7O6 + NADP(+)_C21H28N7O17P3 in the mitochondrion. Methylenetetrahydrofolate reductase 2 (EC 1.5.1.20), encoded by MET13.
- 5,10-methylenetetrahydrofolate_C20H23N7O6 + NADPH_C21H30N7O17P3 -> 5-methyltetrahydrofolate_C20H25N7O6 + NADP(+)_C21H28N7O17P3 in the mitochondrion. Methylenetetrahydrofolate reductase 1 (EC 1.5.1.20), encoded by MET12.

Genes: MTD1, ADE3, MIS1, MET13, MET12